BAI-PWY in an organism or community that the file does not name
Subsystem of C_beijerinckii_791 (DriesClose/Validation-PaRMMoSaHN), a genome-scale metabolic model of an organism or community that the file does not name. It holds 12 reactions and 5 genes.

reaction | equation | compartment | EC | gene rule | PMID
3alpha-Hydroxy-5beta-cholanate:NAD+ oxidoreductase | NAD + Lithocholate <=> H+ + NADH + 3-Oxo-5beta-cholanate | cytosol | 1.1.1.52 | HFBJIN_05825 | -
3,7,12-trioxo-5beta-cholanate dehydrogenase | NAD + Cholate <=> H+ + NADH + (5beta,7alpha,12alpha)-7,12-dihydroxy-3-oxocholan-24-oate | cytosol | 1.1.1.52 | HFBJIN_05825 | -
BAIAEUBSP-RXN | NAD + Choloyl-CoA <=> 2 H+ + NADH + 3-dehydrocholoyl-CoA | cytosol | 1.1.1.395 | HFBJIN_05825 | -
BAI3OXO-OXRED-RXN | NAD + 3-dehydrocholoyl-CoA => H+ + NADH + 3-dehydro-delta4-choloyl-CoA | cytosol | 1.3.1.115 | HFBJIN_09970 or HFBJIN_14090 | -
3-dehydro-bile acid Δ4,6-reductase | H+ + NADH + 12alpha-Hydroxy-3-oxochola-4,6-dienoate => NAD + 12-alpha-hydroxy-3 oxochol-4-enoate | cytosol | 1.3.1.116 | HFBJIN_09970 or HFBJIN_14090 | -
rxn43871_c0 | H+ + NADH + 12-alpha-hydroxy-3 oxochol-4-enoate => NAD + (5beta,12alpha)-12-hydroxy-3-oxocholan-24-oate | cytosol | 1.3.1.114 | HFBJIN_13270 or HFBJIN_26270 | -
3alpha-hydroxycholanate dehydrogenase (NAD+) utilizing DCA | NAD + Deoxycholate <=> H+ + NADH + (5beta,12alpha)-12-hydroxy-3-oxocholan-24-oate | cytosol | 1.1.1.52 | HFBJIN_05825 | -
3-hydroxy bile acid-CoA-ester 3-dehydrogenase | NAD + Chenodeoxycholoyl-CoA <=> 2 H+ + NADH + 3-dehydrochenodeoxycholoyl-CoA | cytosol | 1.1.1.395 | HFBJIN_05825 | -
3-oxocholoyl-CoA 4-desaturase | NAD + 3-dehydrochenodeoxycholoyl-CoA <=> H+ + NADH + 7alpha-hydroxy-3-oxochol-4-en-24-oyl-CoA | cytosol | 1.3.1.115 | HFBJIN_09970 or HFBJIN_14090 | -
3-alpha hydroxysteroid dehydrogenase, NAD+ dependent | NAD [cytosol] + Cholate [extracellular space] <=> H+ [cytosol] + NADH [cytosol] + (5beta,7alpha,12alpha)-7,12-dihydroxy-3-oxocholan-24-oate [extracellular space] | several | 1.1.1.52 | HFBJIN_05825 | -
3-dehydro-bile acid Δ4,6-reductase | H+ + NADH + 3-oxochol-4,6-dienoate-c0 => NAD + 3-oxochol-4-en-24-oate-c0 | cytosol | 1.3.1.116 | HFBJIN_09970 or HFBJIN_14090 | -
3-dehydro-bile acid Δ4,6-reductase | H+ + NADH + 3-oxochol-4-en-24-oate-c0 => NAD + 3-Oxo-5beta-cholanate | cytosol | 1.3.1.114 | HFBJIN_13270 or HFBJIN_26270 | -

Genes: HFBJIN_05825, HFBJIN_09970, HFBJIN_14090, HFBJIN_13270, HFBJIN_26270